KBase model GCF_001709315.1: Alternate Carbon Metabolism
Organism: Pantoea agglomerans
7 reactions and 9 genes.
The model file names no subsystems; reactions are grouped by the subsystem or pathway that their identifiers have in BiGG, VMH, KEGG or MetaCyc, so a group may be only a fragment of its pathway.

1. Lactose galactohydrolase (rxn00816_c0), EC 3.2.1.108, 3.2.1.23
   H2O + LACT <-> D-Glucose + Galactose  (cytosol)
   Genes: BEE12_RS11250 and BEE12_RS19360

2. Amylomaltase (maltohexaose) (rxn08129_c0), EC 2.4.1.25
   Maltose + Maltohexaose <-> D-Glucose + Maltoheptaose  (cytosol)
   Genes: BEE12_RS05280 and BEE12_RS19850

3. Maltodextrin phosphorylase (maltoheptaose) (rxn08943_c0)
   Phosphate + Maltoheptaose <-> Glucose-1-phosphate + Maltohexaose  (cytosol)
   Genes: BEE12_RS05285 and BEE12_RS19855

4. Maltodextrin phosphorylase (maltopentaose) (rxn08941_c0)
   Phosphate + Maltopentaose <-> Glucose-1-phosphate + Maltotetraose  (cytosol)
   Genes: BEE12_RS05285 and BEE12_RS19855

5. Maltodextrin phosphorylase (maltohexaose) (rxn08942_c0)
   Phosphate + Maltohexaose <-> Glucose-1-phosphate + Maltopentaose  (cytosol)
   Genes: BEE12_RS05285 and BEE12_RS19855

6. D-Mannitol-1-phosphate:NAD+ 5-oxidoreductase (rxn00546_c0), EC 1.1.1.17
   NAD + D-mannitol-1-phosphate <-> NADH + H+ + D-fructose-6-phosphate  (cytosol)
   Genes: BEE12_RS07205

7. Arbutin 6-phosphate glucohydrolase (rxn08025_c0), EC 3.2.1.86
   H2O + Arbutin-6P <-> D-glucose-6-phosphate + Quinol  (cytosol)
   Genes: BEE12_RS20445 and BEE12_RS03205

Genes: BEE12_RS11250, BEE12_RS19360, BEE12_RS05285, BEE12_RS19855, BEE12_RS07205, BEE12_RS20445, BEE12_RS03205, BEE12_RS05280, BEE12_RS19850